Phenylalanine, tyrosine and tryptophan biosynthesis - Candidatus Karelsulcia muelleri SMDSEM
KEGG pathway sms00400
Organism: Candidatus Karelsulcia muelleri SMDSEM (Prokaryotes > Bacteria > Bacteroidota > Karelsulcia)
The steps and any description are KEGG's general ones. This genome's genes are matched to them by orthology.
Class: Metabolism > Amino acid metabolism

[Tryptophan biosynthesis, chorismate => tryptophan (module M00023, complete in this genome)]
1. Chorismate => Anthranilate. Chorismate + Ammonia <=> Anthranilate + Pyruvate + H2O (R00985, EC 4.1.3.27). Catalysed by anthranilate synthase component I: trpE (SMDSEM_134); anthranilate synthase component II: trpD (SMDSEM_133). Alternatively: Chorismate + L-Glutamine <=> Anthranilate + Pyruvate + L-Glutamate (R00986, EC 4.1.3.27). Catalysed by anthranilate synthase component I: trpE; anthranilate synthase component II: trpD.
2. Anthranilate <=> N-(5-Phospho-D-ribosyl)anthranilate. N-(5-Phospho-D-ribosyl)anthranilate + Diphosphate <=> Anthranilate + 5-Phospho-alpha-D-ribose 1-diphosphate (R01073, EC 2.4.2.18). Catalysed by anthranilate phosphoribosyltransferase: trpG (SMDSEM_132).
3. N-(5-Phospho-D-ribosyl)anthranilate <=> 1-(2-Carboxyphenylamino)-1-deoxy-D-ribulose 5-phosphate (R03509, EC 5.3.1.24). Catalysed by phosphoribosylanthranilate isomerase: SMDSEM_130.
4. 1-(2-Carboxyphenylamino)-1-deoxy-D-ribulose 5-phosphate <=> Indoleglycerol phosphate. 1-(2-Carboxyphenylamino)-1-deoxy-D-ribulose 5-phosphate <=> Indoleglycerol phosphate + CO2 + H2O (R03508, EC 4.1.1.48). Catalysed by indole-3-glycerol phosphate synthase: trpC (SMDSEM_131).
5. Indoleglycerol phosphate <=> L-Tryptophan. L-Serine + Indoleglycerol phosphate <=> L-Tryptophan + D-Glyceraldehyde 3-phosphate + H2O (R02722, EC 4.2.1.20). Catalysed by tryptophan synthase alpha chain: trpA (SMDSEM_129); tryptophan synthase beta chain: SMDSEM_130.

[Shikimate pathway, phosphoenolpyruvate + erythrose-4P => chorismate (module M00022, partly present)]
1. Phosphoenolpyruvate + D-Erythrose 4-phosphate => 2-Dehydro-3-deoxy-D-arabino-heptonate 7-phosphate. Reaction R01826. No gene is listed for this step.
2. 2-Dehydro-3-deoxy-D-arabino-heptonate 7-phosphate => 3-Dehydroquinate. 2-Dehydro-3-deoxy-D-arabino-heptonate 7-phosphate <=> 3-Dehydroquinate + Orthophosphate (R03083, EC 4.2.3.4). Catalysed by 3-dehydroquinate synthase: aroB (SMDSEM_007).
3. 3-Dehydroquinate <=> 3-Dehydroshikimate. 3-Dehydroquinate <=> 3-Dehydroshikimate + H2O (R03084, EC 4.2.1.10). Catalysed by 3-dehydroquinate dehydratase II: aroD (SMDSEM_014).
4. 3-Dehydroshikimate <=> Shikimate. Reaction R02413. No gene is listed for this step.
5. Shikimate => Shikimate 3-phosphate. ATP + Shikimate <=> ADP + Shikimate 3-phosphate (R02412, EC 2.7.1.71). Catalysed by shikimate kinase: aroK (SMDSEM_127).
6. Shikimate 3-phosphate <=> 5-O-(1-Carboxyvinyl)-3-phosphoshikimate. Phosphoenolpyruvate + Shikimate 3-phosphate <=> Orthophosphate + 5-O-(1-Carboxyvinyl)-3-phosphoshikimate (R03460, EC 2.5.1.19). Catalysed by 3-phosphoshikimate 1-carboxyvinyltransferase: aroA (SMDSEM_213).
7. 5-O-(1-Carboxyvinyl)-3-phosphoshikimate => Chorismate. 5-O-(1-Carboxyvinyl)-3-phosphoshikimate <=> Chorismate + Orthophosphate (R01714, EC 4.2.3.5). Catalysed by chorismate synthase: aroC (SMDSEM_139).

[Phenylalanine biosynthesis, chorismate => phenylpyruvate => phenylalanine (module M00024, partly present)]
1. Chorismate <=> Prephenate (R01715, EC 5.4.99.5). Catalysed by chorismate mutase: SMDSEM_207.
2. Prephenate => Phenylpyruvate. Prephenate <=> Phenylpyruvate + H2O + CO2 (R01373, EC 4.2.1.51). Catalysed by prephenate dehydratase: pheA (SMDSEM_209).
3. Phenylpyruvate <=> L-Phenylalanine. L-Phenylalanine + 2-Oxoglutarate <=> Phenylpyruvate + L-Glutamate (R00694, EC 2.6.1.1). Catalysed by aspartate aminotransferase: aspC (SMDSEM_220).

[Further reactions]
  3-(4-Hydroxyphenyl)pyruvate <=> L-Tyrosine. L-Tyrosine + 2-Oxoglutarate <=> 3-(4-Hydroxyphenyl)pyruvate + L-Glutamate (R00734, EC 2.6.1.1). Catalysed by aspartate aminotransferase: aspC.
  L-Arogenate => L-Phenylalanine. L-Arogenate <=> L-Phenylalanine + H2O + CO2 (R00691, EC 4.2.1.51). Catalysed by prephenate dehydratase: pheA.
  Indoleglycerol phosphate <=> Indole. Indoleglycerol phosphate <=> Indole + D-Glyceraldehyde 3-phosphate (R02340, EC 4.2.1.20). Catalysed by tryptophan synthase alpha chain: trpA; tryptophan synthase beta chain: SMDSEM_130.
  Indole => L-Tryptophan. L-Serine + Indole <=> L-Tryptophan + H2O (R00674, EC 4.2.1.20). Catalysed by tryptophan synthase alpha chain: trpA; tryptophan synthase beta chain: SMDSEM_130.

[Modules complete in this genome]
  Tryptophan biosynthesis, chorismate => tryptophan (M00023)
